EXC-STARCH-N27 in an organism or community that the file does not name
Subsystem of Coproplasma_stercoravium_corn_gapFilled_adapted (ParkinsonLab/Chicken_microbiome), a genome-scale metabolic model of an organism or community that the file does not name. It holds 3 reactions and 24 genes.

1. ATP phosphohydrolase (protein-secreting) (rxn00062_c0), EC 7.6.2.2, 3.6.3.44
   H2O + ATP -> H+ + ADP + Phosphate  (cytosol)
   Genes: (k141_1147_1015_2118 or k141_889_1908_817) and (k141_1204_3218_1428 or k141_1321_3909_2116 or k141_146_3371_2556 or k141_1718_1282_2619 or k141_291_161_1882 or k141_311_5166_6764 or k141_311_3356_4900 or k141_317_3076_1382 or k141_317_1313_3 or k141_489_3047_4441 or k141_689_5904_4264 or k141_766_1808_3403 or k141_766_3424_5187 or k141_998_147_1937 or k141_998_2049_3569) and (k141_1321_1988_129 or k141_1544_1890_3296) and k141_1544_3440_5080 and (k141_227_1432_47 or k141_862_1750_287) and k141_740_1189_2568 and k141_740_288_1175
   KEGG R00086; MetaNetX MNXR96131

2. Maltose-ABC transport (rxn05170_c0), EC 3.6.3.18, 3.6.3.19, 3.A.1.1.-
   H2O [cytosol] + ATP [cytosol] + Maltose [extracellular space] -> H+ [cytosol] + Maltose [cytosol] + ADP [cytosol] + Phosphate [cytosol]
   Genes: (k141_1147_1015_2118 or k141_889_1908_817) and (k141_146_3371_2556 or k141_1718_1282_2619)
   MetaNetX MNXR101362

3. ATP phosphohydrolase (disaccharide-importing) (rxn05608_c0), EC 7.5.2.1, 3.6.3.19
   H2O [cytosol] + ATP [cytosol] + Amylotriose [extracellular space] -> H+ [cytosol] + ADP [cytosol] + Phosphate [cytosol] + Amylotriose [cytosol]
   Genes: (k141_1147_1015_2118 or k141_889_1908_817) and (k141_146_3371_2556 or k141_1718_1282_2619)
   MetaNetX MNXR101358

Genes: k141_1147_1015_2118, k141_889_1908_817, k141_1204_3218_1428, k141_1321_3909_2116, k141_146_3371_2556, k141_1718_1282_2619, k141_291_161_1882, k141_311_5166_6764, k141_311_3356_4900, k141_317_3076_1382, k141_317_1313_3, k141_489_3047_4441, k141_689_5904_4264, k141_766_1808_3403, k141_766_3424_5187, k141_998_147_1937, k141_998_2049_3569, k141_1321_1988_129, k141_1544_1890_3296, k141_1544_3440_5080, k141_227_1432_47, k141_862_1750_287, k141_740_1189_2568, k141_740_288_1175